3,4,6-trichlorocatechol degradation in Stanieria cyanosphaera
Subsystem of Stanieria-Cyanosphaera (paromita98/RECONSTRUCTION-OF-GENOME-SCALE-METABOLIC-MODEL), a genome-scale metabolic model of Stanieria cyanosphaera. It holds 3 reactions and 2 genes.

1. 3-oxoadipate:NAD+ oxidoreductase, EC 1.3.1.32
   H+ + NADH + Maleylacetate => NAD + 3-Oxoadipate  (cytosol)
   Genes: NC_019748_1_2866264_2867790 or NC_019748_1_561529_562899

2. 3-oxoadipate:NADP+ oxidoreductase, EC 1.3.1.32
   H+ + NADPH + Maleylacetate => NADP + 3-Oxoadipate  (cytosol)
   Genes: NC_019748_1_2866264_2867790 or NC_019748_1_561529_562899

3. maleylacetate reductase, EC 1.3.1.32
   H+ + NADH + 5-Methylmaleylacetate => NAD + 2-Methyl-3-oxoadipate  (cytosol)
   Genes: NC_019748_1_2866264_2867790 or NC_019748_1_561529_562899